One subsystem of Gut microbiome atlas model msp_0831, a genome-scale metabolic model of Faecalicoccus pleomorphus (metagenomic species pangenome msp_0831): 4 reactions.
The model file names no subsystems; reactions are grouped by the subsystem or pathway that their identifiers have in BiGG, VMH, KEGG or MetaCyc, so a group may be only a fragment of its pathway.

1. rxn03644, EC 5.-.-.-
   D-arabino-6-Phospho-hex-3-ulose <-> D-fructose-6-phosphate  (cytosol)

2. ATP:D-fructose-6-phosphate 1-phosphotransferase, EC 2.7.1.11
   ATP + D-fructose-6-phosphate -> ADP + D-fructose-1,6-bisphosphate  (cytosol)

3. D-Fructose-1,6-bisphosphate D-glyceraldehyde-3-phosphate-lyase, EC 4.1.2.13
   D-fructose-1,6-bisphosphate <-> Glycerone-phosphate + Glyceraldehyde3-phosphate  (cytosol)

4. S-(hydroxymethyl)glutathione dehydrogenase, EC 1.1.1.284
   NAD + S-(Hydroxymethyl)glutathione -> NADH + H+ + S-Formylglutathione  (cytosol)

Subsystem: Methane metabolism